NAD salvage pathway V (PNC V cycle) in an organism or community that the file does not name
Subsystem of output_orthofinder_from_ec042 (PaulineGHG/aucomana), a genome-scale metabolic model of an organism or community that the file does not name. It holds 4 reactions and 4 genes.

1. pyrazinamidase/nicotinamidase (NICOTINAMID-RXN)
   nicotinamide + H2O -> ammonium + nicotinate  (cytosol)
   Genes: SF1455

2. nicotinate phosphoribosyltransferase (NICOTINATEPRIBOSYLTRANS-RXN)
   nicotinate + ATP + 5-phospho-α-D-ribose 1-diphosphate + H2O -> β-nicotinate D-ribonucleotide + diphosphate + ADP + phosphate  (cytosol)
   Genes: SF0928

3. nicotinate-nucleotide adenylyltransferase (NICONUCADENYLYLTRAN-RXN)
   β-nicotinate D-ribonucleotide + ATP + H+ -> nicotinate adenine dinucleotide + diphosphate  (cytosol)
   Genes: SF0642

4. NH3-dependent NAD(+) synthetase (NAD-SYNTH-GLN-RXN)
   ATP + L-glutamine + nicotinate adenine dinucleotide + H2O -> H+ + L-glutamate + AMP + diphosphate + NAD+  (cytosol)
   Genes: SF1486

Genes: SF1486, SF0642, SF1455, SF0928